Valine, leucine and isoleucine degradation in an organism that the file does not name
Subsystem of halo_metacyc_kegg (Halo-GEM), a genome-scale metabolic model of an organism that the file does not name. It holds 14 reactions and 12 genes.

reaction | equation | compartment | EC | gene rule | PMID
(S)-2-methylbutanoyl-CoA:acceptor 2,3-oxidoreductase | Acceptor + (S)-2-Methylbutanoyl-CoA <=> Reduced acceptor + (E)-2-methylcrotonoyl-CoA | system | 1.3.8.1, 1.3.8.7, 1.3.99.12 | TD01GL002195 or TD01GL001317 | -
(S)-2-methylbutanoyl-CoA:enzyme N6-(dihydrolipoyl)lysine S-(2-methylbutanoyl)transferase | Enzyme N6-(dihydrolipoyl)lysine + (S)-2-Methylbutanoyl-CoA <=> [Dihydrolipoyllysine-residue (2-methylpropanoyl)transferase] S-(2-methylbutanoyl)dihydrolipoyllysine + CoA | system | 2.3.1.168 | TD01GL001753 | -
(S)-Methylmalonate semialdehyde:NAD+ oxidoreductase | (S)-methylmalonate-semialdehyde + NAD+ + H2O => methylmalonate + NADH + H+ | system | 1.2.1.3 | TD01GL002933 | -
methylmalonate:CoA ligase (AMP-forming) | ATP + CoA + methylmalonate => AMP + (R)-methylmalonyl-CoA + diphosphate | system | 6.2.1.- | TD01GL001316 or TD01GL001277 | -
3-methylbutanoyl-CoA:electron-transfer flavoprotein 2,3-oxidoreductase | FAD + isovaleryl-CoA <=> 3-methylcrotonyl-CoA + FADH2 | system | 1.3.8.4, 1.3.8.7 | TD01GL002195 or TD01GL002202 or TD01GL001317 | -
3-methylbutanoyl-CoA:enzyme N6-(dihydrolipoyl)lysine S-(3-methylbutanoyl)transferase | Enzyme N6-(dihydrolipoyl)lysine + isovaleryl-CoA <=> [Dihydrolipoyllysine-residue (2-methylpropanoyl)transferase] S-(3-methylbutanoyl)dihydrolipoyllysine + CoA | system | 2.3.1.168 | TD01GL001753 | -
(S)-3-Hydroxyisobutyryl-CoA hydrolase | (S)-3-hydroxy-isobutanoyl-CoA + H2O <=> CoA + (S)-3-hydroxy-isobutanoate | system | 3.1.2.4 | TD01GL002194 | -
enzyme N6-(dihydrolipoyl)lysine:NAD+ oxidoreductase | Enzyme N6-(dihydrolipoyl)lysine + NAD+ <=> Enzyme N6-(lipoyl)lysine + NADH + H+ | system | 1.8.1.4 | TD01GL001060 or TD01GL000554 | -
rxn07431 | Enzyme N6-(lipoyl)lysine + 2-Methyl-1-hydroxypropyl-ThPP => [Dihydrolipoyllysine-residue (2-methylpropanoyl)transferase] S-(2-methylpropanoyl)dihydrolipoyllysine + thiamine diphosphate | system | 1.2.4.4 | TD01GL001751 or TD01GL001752 | -
rxn07430 | 3-methyl-2-oxobutanoate + thiamine diphosphate => 2-Methyl-1-hydroxypropyl-ThPP + CO2 | system | 1.2.4.4 | TD01GL001751 or TD01GL001752 | -
rxn07432 | 4-methyl-2-oxopentanoate + thiamine diphosphate => 3-Methyl-1-hydroxybutyl-ThPP + CO2 | system | 1.2.4.4 | TD01GL001751 or TD01GL001752 | -
rxn07433 | Enzyme N6-(lipoyl)lysine + 3-Methyl-1-hydroxybutyl-ThPP => [Dihydrolipoyllysine-residue (2-methylpropanoyl)transferase] S-(3-methylbutanoyl)dihydrolipoyllysine + thiamine diphosphate | system | 1.2.4.4 | TD01GL001751 or TD01GL001752 | -
rxn07434 | (S)-3-methyl-2-oxopentanoate + thiamine diphosphate => 2-Methyl-1-hydroxybutyl-ThPP + CO2 | system | 1.2.4.4 | TD01GL001751 or TD01GL001752 | -
rxn07435 | Enzyme N6-(lipoyl)lysine + 2-Methyl-1-hydroxybutyl-ThPP => [Dihydrolipoyllysine-residue (2-methylpropanoyl)transferase] S-(2-methylbutanoyl)dihydrolipoyllysine + thiamine diphosphate | system | 1.2.4.4 | TD01GL001751 or TD01GL001752 | -

Genes: TD01GL002195, TD01GL001317, TD01GL001753, TD01GL001316, TD01GL001277, TD01GL002933, TD01GL002202, TD01GL002194, TD01GL001751, TD01GL001752, TD01GL001060, TD01GL000554